# Bacterial invasion of epithelial cells - Listeria monocytogenes CLIP 80459 (serotype 4b)
KEGG pathway lmc05100
Organism: Listeria monocytogenes CLIP 80459 (serotype 4b) (Prokaryotes > Bacteria > Bacilli > Listeria)
Derived from the reference map by orthology, which does not show that the pathway is active here.
Class: Human Diseases > Infectious disease: bacterial

Many pathogenic bacteria can invade phagocytic and non-phagocytic cells and colonize them intracellularly, then become disseminated to other cells. Invasive bacteria induce their own uptake by non-phagocytic host cells (e.g. epithelial cells) using two mechanisms referred to as zipper model and trigger model. Listeria, Staphylococcus, Streptococcus, and Yersinia are examples of bacteria that enter using the zipper model. These bacteria express proteins on their surfaces that interact with cellular receptors, initiating signalling cascades that result in close apposition of the cellular membrane around the entering bacteria. Shigella and Salmonella are the examples of bacteria entering cells using the trigger model. These bacteria use type III secretion systems to inject protein effectors that interact with the actin cytoskeleton.

Genes
inlD (Lm4b_00290): internalin D [K13730]
Lm4b_00372: Putative internalin, peptidoglycan bound protein (LPxTG motif) [K13730]
inlF (Lm4b_00433): Putative internalin, peptidoglycan bound protein (LPXTG motif) [K13730]
inlA (Lm4b_00461): Internalin A [K13730]
inlB (Lm4b_00462): Internalin B [K13731]
ami (Lm4b_02526): autolysin, amidase [K13731]
